Pathway: Polyketide sugar unit biosynthesis - Rhodococcus sp. DK176
KEGG pathway rhde00523
Organism: Rhodococcus sp. DK176
The steps and any description are KEGG's general ones. This genome's genes are matched to them by orthology.
Only part of this genome's gene assignments is listed here.
Class: Metabolism > Metabolism of terpenoids and polyketides

[Reactions]
- dTDP-glucose => dTDP-4-oxo-6-deoxy-D-glucose. dTDP-glucose <=> dTDP-4-oxo-6-deoxy-D-glucose + H2O (R06513, EC 4.2.1.46). Catalysed by dTDP-glucose 4,6-dehydratase: rfbB (PSR88_20820).
